One subsystem of Path2Models BMID000000141888, a genome-scale metabolic model of Acidimicrobium ferrooxidans (strain DSM 10331 / JCM 15462 / NBRC 103882 / ICP): 42 reactions and 8 genes.
The model assigns no subsystems; reactions are grouped by the KEGG pathway of their KEGG reaction, so a group may be only a fragment of its pathway. Arrows are two-way because the pipeline did not curate directions.

reaction | equation | compartment | EC | gene rule | PMID
Butyryl-[acyl-carrier protein]:malonyl-CoA C-acyltransferase(decarboxylating, oxoacyl- and enoyl-reducing and thioester-hydrolysing) | H(+) + But-2-enoyl-[acyl-carrier protein] + NADPH <=> Butyryl-[acp] + NADP(+) | intracellular | 1.3.1.10 | Afer_1057 or Afer_1232 | -
butyryl-[acyl-carrier protein]:malonyl-[acyl-carrier-protein] C-acyltransferase (decarboxylating) | CO(2) + 3-Oxohexanoyl-[acp] + holo-[acyl-carrier protein] <=> carboxyacetyl-[acyl-carrier protein] + Butyryl-[acp] | intracellular | 2.3.1.179, 2.3.1.180, 2.3.1.41, 2.3.1.85, 2.3.1.86 | Afer_1089 | -
Butyryl-[acyl-carrier protein]:malonyl-CoA C-acyltransferase(decarboxylating, oxoacyl- and enoyl-reducing) | H(+) + NADH(2-) + But-2-enoyl-[acyl-carrier protein] <=> Butyryl-[acp] + NAD(+) | intracellular | 1.3.1.9, 2.3.1.86 | Afer_1232 or Afer_1057 | -
R07765 | H(+) + NADH(2-) + (2E)-Octadecenoyl-[acp] <=> Octadecanoyl-[acyl-carrier protein] + NAD(+) | intracellular | 1.3.1.93 | Afer_1232 | -
Hexadecanoyl-[acyl-carrier protein]:malonyl-CoA C-acyltransferase(decarboxylating, oxoacyl- and enoyl-reducing) | H(+) + NADH(2-) + trans-Hexadec-2-enoyl-[acp] <=> NAD(+) + palmitoyl-[acyl-carrier protein] | intracellular | 1.3.1.9, 2.3.1.86 | Afer_1232 or Afer_1057 | -
Hexadecanoyl-[acyl-carrier protein:malonyl-CoA C-acyltransferase(decarboxylating, oxoacyl- and enoyl-reducing and thioester-hydrolysing) | H(+) + trans-Hexadec-2-enoyl-[acp] + NADPH <=> NADP(+) + palmitoyl-[acyl-carrier protein] | intracellular | 1.3.1.10, 2.3.1.85 | Afer_1057 or Afer_1232 | -
R07762 | CO(2) + 3-Oxostearoyl-[acp] + holo-[acyl-carrier protein] <=> carboxyacetyl-[acyl-carrier protein] + palmitoyl-[acyl-carrier protein] | intracellular | 2.3.1.179, 2.3.1.199, 2.3.1.41 | Afer_1089 | -
Acyl-[acyl-carrier-protein]:malonyl-[acyl-carrier-protein] C-acyltransferase (decarboxylating) | acetyl-[acyl-carrier protein] + carboxyacetyl-[acyl-carrier protein] <=> acetoacetyl-[acyl-carrier protein] + CO(2) + holo-[acyl-carrier protein] | intracellular | 2.3.1.179, 2.3.1.180, 2.3.1.41, 2.3.1.85, 2.3.1.86 | Afer_1086 or Afer_1089 | -
acetyl-CoA:[acyl-carrier-protein] S-acetyltransferase | CoA + acetyl-[acyl-carrier protein] <=> acetyl-CoA(4-) + holo-[acyl-carrier protein] | intracellular | 2.3.1.179, 2.3.1.180, 2.3.1.38, 2.3.1.41, 2.3.1.85, 2.3.1.86 | Afer_1086 | -
Tetradecanoyl-[acyl-carrier protein]:malonyl-[acyl-carrier-protein] C-acyltransferase (decarboxylating) | CO(2) + 3-oxopalmitoyl-[acyl-carrier protein] + holo-[acyl-carrier protein] <=> carboxyacetyl-[acyl-carrier protein] + myristoyl-[acyl-carrier protein] | intracellular | 2.3.1.179, 2.3.1.180, 2.3.1.41, 2.3.1.85, 2.3.1.86 | Afer_1089 | -
dodecanoyl-[acyl-carrier-protein]:malonyl-[acyl-carrier-protein] C-acyltransferase (decarboxylating) | CO(2) + 3-Oxotetradecanoyl-[acp] + holo-[acyl-carrier protein] <=> carboxyacetyl-[acyl-carrier protein] + a dodecanoyl-[acp] | intracellular | 2.3.1.179, 2.3.1.180, 2.3.1.41, 2.3.1.85, 2.3.1.86 | Afer_1089 | -
Dodecanoyl-[acyl-carrier protein]: malonyl-CoA C-acyltransferase(decarboxylating, oxoacyl- and enoyl-reducing and thioester-hydrolysing) | H(+) + trans-Dodec-2-enoyl-[acp] + NADPH <=> NADP(+) + a dodecanoyl-[acp] | intracellular | 1.3.1.10, 2.3.1.85 | Afer_1057 or Afer_1232 | -
Dodecanoyl-[acyl-carrier protein]:malonyl-CoA C-acyltransferase(decarboxylating, oxoacyl- and enoyl-reducing) | H(+) + NADH(2-) + trans-Dodec-2-enoyl-[acp] <=> a dodecanoyl-[acp] + NAD(+) | intracellular | 1.3.1.9, 2.3.1.86 | Afer_1232 or Afer_1057 | -
Dodecanoyl-[acyl-carrier-protein] hydrolase | H2O + a dodecanoyl-[acp] <=> H(+) + laurate + holo-[acyl-carrier protein] | intracellular | 3.1.2.14, 3.1.2.21 | - | -
Decanoyl-[acyl-carrier protein]:malonyl-[acyl-carrier-protein] C-acyltransferase (decarboxylating) | CO(2) + 3-Oxododecanoyl-[acp] + holo-[acyl-carrier protein] <=> decanoyl-[acyl-carrier protein] + carboxyacetyl-[acyl-carrier protein] | intracellular | 2.3.1.179, 2.3.1.180, 2.3.1.41, 2.3.1.85, 2.3.1.86 | Afer_1089 | -
Decanoyl-[acyl-carrier protein]:malonyl-CoA C-acyltransferase(decarboxylating, oxoacyl- and enoyl-reducing and thioester-hydrolysing) | H(+) + trans-Dec-2-enoyl-[acp] + NADPH <=> decanoyl-[acyl-carrier protein] + NADP(+) | intracellular | 1.3.1.10, 2.3.1.85 | Afer_1057 or Afer_1232 | -
Decanoyl-[acyl-carrier protein]:malonyl-CoA C-acyltransferase(decarboxylating, oxoacyl- and enoyl-reducing) | H(+) + NADH(2-) + trans-Dec-2-enoyl-[acp] <=> decanoyl-[acyl-carrier protein] + NAD(+) | intracellular | 1.3.1.9, 2.3.1.86 | Afer_1232 or Afer_1057 | -
Tetradecanoyl-[acyl-carrier protein]:malonyl-CoA C-acyltransferase(decarboxylating, oxoacyl- and enoyl-reducing) | H(+) + NADH(2-) + trans-Tetradec-2-enoyl-[acp] <=> myristoyl-[acyl-carrier protein] + NAD(+) | intracellular | 1.3.1.9, 2.3.1.86 | Afer_1232 or Afer_1057 | -
Tetradecanoyl-[acyl-carrier protein]:malonyl-CoA C-acyltransferase(decarboxylating, oxoacyl- and enoyl-reducing and thioester-hydrolysing) | H(+) + trans-Tetradec-2-enoyl-[acp] + NADPH <=> NADP(+) + myristoyl-[acyl-carrier protein] | intracellular | 1.3.1.10, 2.3.1.85 | Afer_1057 or Afer_1232 | -
Octanoyl-[acyl-carrier protein]:malonyl-CoA C-acyltransferase(decarboxylating, oxoacyl- and enoyl-reducing and thioester-hydrolysing) | H(+) + trans-Oct-2-enoyl-[acp] + NADPH <=> NADP(+) + octanoyl-[acyl-carrier protein] | intracellular | 1.3.1.10, 2.3.1.85 | Afer_1057 or Afer_1232 | -
Hexanoyl-[acyl-carrier protein]:oxoacyl- and enoyl-reducing and thioester-hydrolysing) | H(+) + trans-Hex-2-enoyl-[acp] + NADPH <=> Hexanoyl-[acp] + NADP(+) | intracellular | 1.3.1.10, 2.3.1.85 | Afer_1057 or Afer_1232 | -
hexanoyl-[acyl-carrier protein]:malonyl-[acyl-carrier-protein] C-acyltransferase (decarboxylating) | CO(2) + 3-Oxooctanoyl-[acp] + holo-[acyl-carrier protein] <=> carboxyacetyl-[acyl-carrier protein] + Hexanoyl-[acp] | intracellular | 2.3.1.179, 2.3.1.180, 2.3.1.41, 2.3.1.85, 2.3.1.86 | Afer_1089 | -
Hexanoyl-[acyl-carrier protein]:malonyl-CoA C-acyltransferase(decarboxylating, oxoacyl- and enoyl-reducing) | H(+) + NADH(2-) + trans-Hex-2-enoyl-[acp] <=> Hexanoyl-[acp] + NAD(+) | intracellular | 1.3.1.9, 2.3.1.86 | Afer_1232 or Afer_1057 | -
Octanoyl-[acyl-carrier protein]:malonyl-CoA C-acyltransferase(decarboxylating, oxoacyl- and enoyl-reducing) | H(+) + NADH(2-) + trans-Oct-2-enoyl-[acp] <=> NAD(+) + octanoyl-[acyl-carrier protein] | intracellular | 1.3.1.9, 2.3.1.86 | Afer_1232 or Afer_1057 | -
Octanoyl-[acyl-carrier protein]:malonyl-[acyl-carrier-protein] C-acyltransferase (decarboxylating) | CO(2) + 3-Oxodecanoyl-[acp] + holo-[acyl-carrier protein] <=> carboxyacetyl-[acyl-carrier protein] + octanoyl-[acyl-carrier protein] | intracellular | 2.3.1.179, 2.3.1.180, 2.3.1.41, 2.3.1.85, 2.3.1.86 | Afer_1089 | -
R07763 | H(+) + 3-Oxostearoyl-[acp] + NADPH <=> 3-Hydroxyoctadecanoyl-[acp] + NADP(+) | intracellular | 1.1.1.100 | Afer_0377 or Afer_1087 | -
R07764 | H2O + (2E)-Octadecenoyl-[acp] <=> 3-Hydroxyoctadecanoyl-[acp] | intracellular | 4.2.1.134 | Afer_1728 | -
(3R)-3-Hydroxypalmitoyl-[acyl-carrier-protein]:NADP+ oxidoreductase | H(+) + 3-oxopalmitoyl-[acyl-carrier protein] + NADPH <=> (3R)-3-Hydroxypalmitoyl-[acyl-carrier protein] + NADP(+) | intracellular | 1.1.1.100, 2.3.1.85, 2.3.1.86 | Afer_0377 or Afer_1087 | -
(3R)-3-Hydroxypalmitoyl-[acyl-carrier-protein] hydro-lyase | H2O + trans-Hexadec-2-enoyl-[acp] <=> (3R)-3-Hydroxypalmitoyl-[acyl-carrier protein] | intracellular | 2.3.1.85, 2.3.1.86, 4.2.1.59, 4.2.1.61 | Afer_1728 | -
(3R)-3-Hydroxytetradecanoyl-[acyl-carrier-protein]:NADP+ oxidoreductase | H(+) + 3-Oxotetradecanoyl-[acp] + NADPH <=> (3R)-3-Hydroxytetradecanoyl-[acyl-carrier protein] + NADP(+) | intracellular | 1.1.1.100, 2.3.1.85, 2.3.1.86 | Afer_0377 or Afer_1087 | -
(3R)-3-Hydroxypalmitoyl-[acyl-carrier-protein] hydro-lyase | H2O + trans-Tetradec-2-enoyl-[acp] <=> (3R)-3-Hydroxytetradecanoyl-[acyl-carrier protein] | intracellular | 2.3.1.85, 2.3.1.86, 4.2.1.59, 4.2.1.61 | Afer_1728 | -
(3R)-3-Hydroxydodecanoyl-[acyl-carrier-protein]:NADP+ oxidoreductase | H(+) + 3-Oxododecanoyl-[acp] + NADPH <=> (R)-3-Hydroxydodecanoyl-[acp] + NADP(+) | intracellular | 1.1.1.100, 2.3.1.85, 2.3.1.86 | Afer_0377 or Afer_1087 | -
(3R)-3-Hydroxybutanoyl-[acyl-carrier-protein] hydro-lyase | H2O + trans-Dodec-2-enoyl-[acp] <=> (R)-3-Hydroxydodecanoyl-[acp] | intracellular | 2.3.1.85, 2.3.1.86, 4.2.1.58, 4.2.1.59, 4.2.1.60, 4.2.1.61 | Afer_1728 | -
(3R)-3-Hydroxydecanoyl-[acyl-carrier-protein]:NADP+ oxidoreductase | H(+) + 3-Oxodecanoyl-[acp] + NADPH <=> (3R)-3-Hydroxydecanoyl-[acyl-carrier protein] + NADP(+) | intracellular | 1.1.1.100, 2.3.1.85, 2.3.1.86 | Afer_0377 or Afer_1087 | -
(3R)-3-Hydroxybutanoyl-[acyl-carrier-protein] hydro-lyase | H2O + trans-Dec-2-enoyl-[acp] <=> (3R)-3-Hydroxydecanoyl-[acyl-carrier protein] | intracellular | 2.3.1.85, 2.3.1.86, 4.2.1.58, 4.2.1.59, 4.2.1.60, 4.2.1.61 | Afer_1728 | -
(3R)-3-Hydroxyoctanoyl-[acyl-carrier-protein]:NADP+ oxidoreductase | H(+) + 3-Oxooctanoyl-[acp] + NADPH <=> (3R)-3-Hydroxyoctanoyl-[acyl-carrier protein] + NADP(+) | intracellular | 1.1.1.100, 2.3.1.85, 2.3.1.86 | Afer_0377 or Afer_1087 | -
(3R)-3-Hydroxybutanoyl-[acyl-carrier-protein] hydro-lyase | H2O + trans-Oct-2-enoyl-[acp] <=> (3R)-3-Hydroxyoctanoyl-[acyl-carrier protein] | intracellular | 2.3.1.85, 2.3.1.86, 4.2.1.58, 4.2.1.59, 4.2.1.61 | Afer_1728 | -
(3R)-3-Hydroxyhexanoyl-[acyl-carrier-protein]:NADP+ oxidoreductase | H(+) + 3-Oxohexanoyl-[acp] + NADPH <=> (R)-3-Hydroxyhexanoyl-[acp] + NADP(+) | intracellular | 1.1.1.100, 2.3.1.85, 2.3.1.86 | Afer_0377 or Afer_1087 | -
(3R)-3-Hydroxybutanoyl-[acyl-carrier-protein] hydro-lyase | H2O + trans-Hex-2-enoyl-[acp] <=> (R)-3-Hydroxyhexanoyl-[acp] | intracellular | 2.3.1.85, 2.3.1.86, 4.2.1.58, 4.2.1.59 | Afer_1728 | -
(3R)-3-Hydroxybutanoyl-[acyl-carrier protein]:NADP+ oxidoreductase | H(+) + acetoacetyl-[acyl-carrier protein] + NADPH <=> NADP(+) + (3R)-3-Hydroxybutanoyl-[acyl-carrier protein] | intracellular | 1.1.1.100, 2.3.1.85, 2.3.1.86 | Afer_0377 or Afer_1087 | -
(3R)-3-Hydroxybutanoyl-[acyl-carrier-protein] hydro-lyase | H2O + But-2-enoyl-[acyl-carrier protein] <=> (3R)-3-Hydroxybutanoyl-[acyl-carrier protein] | intracellular | 4.2.1.58, 4.2.1.59 | Afer_1728 | -
Acetyl-CoA:carbon-dioxide ligase (ADP-forming) | H(+) + malonyl-CoA(5-) + ADP + phosphate <=> acetyl-CoA(4-) + ATP + bicarbonate | intracellular | 6.4.1.2 | Afer_0730 | -

Subsystem: Fatty acid biosynthesis